One subsystem of Tepidimicrobiaceae_MAG_05_testmultiplegenomes (TheMEMOLab/SalmonMicrobialGenomeAtlas_SMGA), a genome-scale metabolic model of an organism or community that the file does not name: 6 reactions and 11 genes.

- Fumarate + Menaquinol 8 -> Menaquinone 8 + Succinate in the cytosol. fumarate reductase, no gene assigned.
- 2-Demethylmenaquinol 8 + Fumarate -> 2-Demethylmenaquinone 8 + Succinate in the cytosol. fumarate reductase (EC 1.3.99.1), no gene assigned.
- Fumarate + Ubiquinol-8 -> Ubiquinone-8 + Succinate in the cytosol. fumarate reductase, no gene assigned.
- CO2 + Reduced ferredoxin + Succinyl-CoA <-> 2-Oxoglutarate + CoA + Oxidized ferredoxin + H+ in the cytosol. 2-oxoglutarate synthase (rev), encoded by (Tepidimicrobiaceae_MAG_05__testmultiplegenomes.RAST.CDS.643 or Tepidimicrobiaceae_MAG_05__testmultiplegenomes.RAST.CDS.107 or Tepidimicrobiaceae_MAG_05__testmultiplegenomes.RAST.CDS.285) or (Tepidimicrobiaceae_MAG_05__testmultiplegenomes.RAST.CDS.287 or Tepidimicrobiaceae_MAG_05__testmultiplegenomes.RAST.CDS.641 or Tepidimicrobiaceae_MAG_05__testmultiplegenomes.RAST.CDS.107) or (Tepidimicrobiaceae_MAG_05__testmultiplegenomes.RAST.CDS.288 or Tepidimicrobiaceae_MAG_05__testmultiplegenomes.RAST.CDS.640) or (Tepidimicrobiaceae_MAG_05__testmultiplegenomes.RAST.CDS.286 or Tepidimicrobiaceae_MAG_05__testmultiplegenomes.RAST.CDS.642).
- ATP + Bicarbonate + Pyruvate -> ADP + H+ + Oxaloacetate + phosphate in the cytosol. pyruvate carboxylase (EC 6.4.1.1), encoded by Tepidimicrobiaceae_MAG_05__testmultiplegenomes.RAST.CDS.289.
- ATP + Oxaloacetate <-> ADP + CO2 + Phosphoenolpyruvate in the cytosol. phosphoenolpyruvate carboxykinase, encoded by Tepidimicrobiaceae_MAG_05__testmultiplegenomes.RAST.CDS.1015.

Subsystem: Citric acid cycle